filtered-Reactions.tbl (DriesClose/Validation-PaRMMoSaHN): (R)- and (S)-3-hydroxybutanoate biosynthesis (engineered)
Organism: an organism or community that the file does not name
11 reactions and 3 genes.

1. Acetyl-CoA:acetyl-CoA C-acetyltransferase, EC 2.3.1.16, 2.3.1.9
   2 Acetyl-CoA <=> CoA + Acetoacetyl-CoA  (cytosol)
   Genes: EABAIN_08110 or EABAIN_09725

2. (R)-3-Hydroxybutanoyl-CoA:NADP+ oxidoreductase, EC 1.1.1.36
   H+ + NADPH + Acetoacetyl-CoA => NADP + (R)-3-Hydroxybutanoyl-CoA  (cytosol)
   Genes: EABAIN_04195

3. (S)-3-Hydroxybutanoyl-CoA:NADP+ oxidoreductase, EC 1.1.1.36
   2 H+ + NADPH + Acetoacetyl-CoA => NADP + 3-Hydroxybutanoyl-CoA  (cytosol)
   Genes: EABAIN_04195

4. 3_Hydroxybutyryl_CoA_reductase, EC 1.1.1.36
   NAD + M_3_Hydroxybutyryl_CoA <=> 2 H+ + NADH + Acetoacetyl-CoA  (cytosol)
   Genes: EABAIN_04195

5. butanoyl-CoA:acetyl-CoA C-butanoyltransferase, EC 2.3.1.9, 2.3.1.16
   Acetyl-CoA + Butyryl-CoA <=> CoA + 3-Oxohexanoyl-CoA  (cytosol)
   Genes: EABAIN_08110 or EABAIN_09725

6. (3R)-3-Hydroxyacyl-CoA:NADP+ oxidoreductase, EC 1.1.1.36
   H+ + NADPH + 3-Oxohexanoyl-CoA <=> NADP + (R)-Hydroxyhexanoyl-CoA  (cytosol)
   Genes: EABAIN_04195

7. (3R)-3-Hydroxyacyl-CoA:NADP+ oxidoreductase, EC 1.1.1.36
   NADP + (R)-3-Hydroxyacyl-CoA <=> H+ + NADPH + 3-Oxoacyl-CoA  (cytosol)
   Genes: EABAIN_04195

8. (3R)-3-Hydroxyacyl-CoA:NADP+ oxidoreductase, EC 1.1.1.36
   H+ + NADPH + 3-Oxodecanoyl-CoA <=> NADP + (R)-Hydroxydecanoyl-CoA  (cytosol)
   Genes: EABAIN_04195

9. (R)-Hydroxyacyl-CoA:NADP oxidoreductase, EC 1.1.1.36
   H+ + NADPH + 3-Oxododecanoyl-CoA <=> NADP + (R)-3-Hydroxydodecanoyl-CoA  (cytosol)
   Genes: EABAIN_04195

10. (3R)-3-Hydroxyacyl-CoA:NADP+ oxidoreductase, EC 1.1.1.36
   H+ + NADPH + 3-Oxotetradecanoyl-CoA <=> NADP + (R)-3-hydroxytetradecanoyl-coa  (cytosol)
   Genes: EABAIN_04195

11. (3R)-3-Hydroxyacyl-CoA:NADP+ oxidoreductase, EC 1.1.1.36
   H+ + NADPH + 3-Oxooctanoyl-CoA <=> NADP + (R)-Hydroxyoctanoyl-CoA  (cytosol)
   Genes: EABAIN_04195